Pathway: Pyruvate metabolism - Cobetia sp. UIB-001
KEGG pathway cobu00620
Organism: Cobetia sp. UIB-001 (Prokaryotes > Bacteria > other Gammaproteobacteria > Cobetia)
Derived from the reference map by orthology, which does not show that the pathway is active here.
Only part of this genome's gene assignments is listed here.
Class: Metabolism > Carbohydrate metabolism

[Reactions]
* Pyruvate + Thiamin diphosphate => 2-(alpha-Hydroxyethyl)thiamine diphosphate. Pyruvate + Thiamin diphosphate <=> 2-(alpha-Hydroxyethyl)thiamine diphosphate + CO2 (R00014, EC 1.2.4.1). Catalysed by pyruvate dehydrogenase E1 component: aceE (HA399_14745).
* 2-(alpha-Hydroxyethyl)thiamine diphosphate + Enzyme N6-(lipoyl)lysine <=> [Dihydrolipoyllysine-residue acetyltransferase] S-acetyldihydrolipoyllysine + Thiamin diphosphate (R03270, EC 1.2.4.1). Catalysed by pyruvate dehydrogenase E1 component: aceE.
* Phosphoenolpyruvate => Pyruvate. ATP + Pyruvate <=> ADP + Phosphoenolpyruvate (R00200, EC 2.7.1.40). Catalysed by pyruvate kinase: pyk (HA399_04245).
* Acetyl-CoA => Malonyl-CoA. ATP + Acetyl-CoA + HCO3- <=> ADP + Orthophosphate + Malonyl-CoA (R00742, EC 6.4.1.2). Catalysed by acetyl-CoA carboxylase, biotin carboxylase subunit: accC (HA399_04065).
* Phosphoenolpyruvate => Pyruvate. Nucleoside triphosphate + Pyruvate <=> NDP + Phosphoenolpyruvate (R02320, EC 2.7.1.40). Catalysed by pyruvate kinase: pyk.
